Glycolysis / Gluconeogenesis in Lactiplantibacillus plantarum WCFS1
Subsystem of Lactobacillus plantarum WCFS1 (ModelSEED/ProjectNotebooks), a genome-scale metabolic model of Lactiplantibacillus plantarum WCFS1. It holds 18 reactions and 30 genes.
The model file names no subsystems; reactions are grouped by the subsystem or pathway that their identifiers have in BiGG, VMH, KEGG or MetaCyc, so a group may be only a fragment of its pathway.

1. D-Glyceraldehyde-3-phosphate:NAD+ oxidoreductase(phosphorylating), EC 1.2.1.12, 1.2.1.59
   Phosphate + Glyceraldehyde3-phosphate + NAD ⇌ NADH + 1,3-Bisphospho-D-glycerate  (cytosol)
   Genes: peg_668

2. ATP:3-phospho-D-glycerate 1-phosphotransferase, EC 2.7.2.3
   ATP + 3-Phosphoglycerate + H+ ⇌ ADP + 1,3-Bisphospho-D-glycerate  (cytosol)
   Genes: peg_669

3. acetyl-CoA:enzyme N6-(dihydrolipoyl)lysine S-acetyltransferase, EC 2.3.1.12
   Acetyl-CoA + Dihydrolipoamide ⇌ CoA + S-Acetyldihydrolipoamide  (cytosol)
   Genes: peg_1791

4. 2-(alpha-Hydroxyethyl)thiamine diphosphate:lipoamide, EC 1.2.4.1
   2-Hydroxyethyl-ThPP + Lipoamide ⇌ TPP + S-Acetyldihydrolipoamide  (cytosol)
   Genes: peg_1792 and peg_1793

5. pyruvate:thiamin diphosphate acetaldehydetransferase, EC 1.2.4.1, 2.2.1.6, 4.1.1.1
   TPP + Pyruvate + H+ → 2-Hydroxyethyl-ThPP + CO2  (cytosol)
   Genes: peg_1792 or peg_1793 or peg_843

6. Ethanol:NAD+ oxidoreductase, EC 1.1.1.1, 1.1.1.71
   Ethanol + NAD ⇌ Acetaldehyde + NADH + H+  (cytosol)
   Genes: peg_2988

7. Acetaldehyde:NAD+ oxidoreductase, EC 1.2.1.3, 1.2.1.5
   Acetaldehyde + NAD + H2O → Acetate + NADH + 2 H+  (cytosol)
   Genes: peg_38

8. D-Glyceraldehyde-3-phosphate ketol-isomerase, EC 5.3.1.1
   Glyceraldehyde3-phosphate ⇌ Glycerone-phosphate  (cytosol)
   Genes: peg_670

9. Salicin 6-phosphate glucohydrolase, EC 3.2.1.86
   H2O + Salicin-6P ⇌ Saligenin + beta-D-Glucose 6-phosphate  (cytosol)
   Genes: peg_2566 or peg_2289 or peg_2465 or peg_2290 or peg_2866 or peg_2865 or peg_1159 or peg_2853 or peg_368 or peg_764

10. Arbutin 6-phosphate glucohydrolase, EC 3.2.1.86
   Arbutin-6P + H2O ⇌ beta-D-Glucose 6-phosphate + Quinol  (cytosol)
   Genes: peg_2566 or peg_2289 or peg_2465 or peg_2290 or peg_2866 or peg_2865 or peg_1159 or peg_2853 or peg_368 or peg_764

11. beta-D-Glucose 6-phosphate ketol-isomerase, EC 5.3.1.9
   beta-D-Glucose 6-phosphate ⇌ D-fructose-6-phosphate  (cytosol)
   Genes: peg_2075

12. alpha-D-Glucose 6-phosphate ketol-isomerase, EC 5.1.3.15, 5.3.1.9
   D-glucose-6-phosphate ⇌ beta-D-Glucose 6-phosphate  (cytosol)
   Genes: peg_2075

13. ATP:D-glucose 6-phosphotransferase, EC 2.7.1.1, 2.7.1.2
   beta-D-Glucose + ATP ⇌ ADP + beta-D-Glucose 6-phosphate  (cytosol)
   Genes: peg_1304

14. 2-Phospho-D-glycerate hydro-lyase, EC 4.2.1.11
   2-Phospho-D-glycerate ⇌ Phosphoenolpyruvate + H2O  (cytosol)
   Genes: peg_1594 or peg_671

15. ATP:pyruvate O2-phosphotransferase, EC 2.7.1.40
   ATP + Pyruvate ⇌ Phosphoenolpyruvate + ADP  (cytosol)
   Genes: peg_1574

16. 2-Phospho-D-glycerate 2,3-phosphomutase, EC 5.4.2.1, 5.4.2.11, 5.4.2.12
   2-Phospho-D-glycerate ⇌ 3-Phosphoglycerate  (cytosol)
   Genes: peg_2586 or peg_503

17. (S)-Lactate:NAD+ oxidoreductase, EC 1.1.1.27
   L-Lactate + NAD ⇌ Pyruvate + NADH + H+  (cytosol)
   Genes: peg_916 or peg_448

18. alpha-D-Glucose 1-epimerase, EC 5.1.3.3
   D-Glucose ⇌ beta-D-Glucose  (cytosol)
   Genes: peg_2829 or peg_701